A KEGG organism pathway
Organism: Komagataeibacter europaeus (Prokaryotes > Bacteria > Alphaproteobacteria > Komagataeibacter)
Derived from the reference map by orthology, which does not show that the pathway is active here.
Only part of this genome's gene assignments is listed here. (part 3 of 6)

Reaction sequence 43:
2) D-Mannose 6-phosphate <=> D-Mannose 1-phosphate (R01818, EC 5.4.2.8). Catalysed by phosphomannomutase: manB (S101446_00501), S101446_00946.
3) D-Mannose 1-phosphate <=> GDP-mannose. GTP + D-Mannose 1-phosphate <=> Diphosphate + GDP-mannose (R00885, EC 2.7.7.13). Catalysed by mannose-1-phosphate guanylyltransferase / mannose-6-phosphate isomerase: manC, algA, S101446_03148.

Reaction sequence 44:
1) L-Serine <=> O-Acetyl-L-serine. L-Serine + Acetyl-CoA <=> O-Acetyl-L-serine + CoA (R00586, EC 2.3.1.30). Catalysed by serine O-acetyltransferase: cysE (S101446_02753).
2) O-Acetyl-L-serine + Hydrogen sulfide <=> L-Cysteine. O-Acetyl-L-serine + Hydrogen sulfide <=> L-Cysteine + Acetate (R00897, EC 2.5.1.47). Catalysed by cysteine synthase: cysK (S101446_01801), S101446_01958.

Reaction sequence 45:
1) L-Glutamate <=> gamma-L-Glutamyl-L-cysteine. ATP + L-Glutamate + L-Cysteine <=> ADP + Orthophosphate + gamma-L-Glutamyl-L-cysteine (R00894, EC 6.3.2.2). Catalysed by glutamate---cysteine ligase: gshA (S101446_01018).
2) gamma-L-Glutamyl-L-cysteine <=> Glutathione. ATP + gamma-L-Glutamyl-L-cysteine + Glycine <=> ADP + Orthophosphate + Glutathione (R00497, EC 6.3.2.3). Catalysed by glutathione synthase: gshB (S101446_02952).

Reaction sequence 46:
1) UDP-glucose <=> UDP-glucuronate. UDP-glucose + H2O + 2 NAD+ <=> UDP-glucuronate + 2 NADH + 2 H+ (R00286, EC 1.1.1.22). Catalysed by UDPglucose 6-dehydrogenase: ugdH (S101446_01879), S101446_03146.
2) UDP-glucuronate <=> UDP-D-galacturonate (R01385, EC 5.1.3.6). Catalysed by UDP-glucuronate 4-epimerase: S101446_01875.

Reaction sequence 47 (genes listed for only part of it):
1) CO2 + D-Ribulose 1,5-bisphosphate <=> 3-Phospho-D-glycerate. Reaction R00024.
2) 3-Phospho-D-glycerate <=> 3-Phospho-D-glyceroyl phosphate. Reaction R01512 (S101446_02794), as in step 3 of reaction sequence 18.
3) 3-Phospho-D-glyceroyl phosphate <=> D-Glyceraldehyde 3-phosphate. Reaction R01061 (gapA), as in step 2 of reaction sequence 18.
4) D-Glyceraldehyde 3-phosphate <=> Glycerone phosphate. Reaction R01015 (tpiA), as in step 1 of reaction sequence 18.
5) D-Glyceraldehyde 3-phosphate + Glycerone phosphate <=> D-Fructose 1,6-bisphosphate. D-Fructose 1,6-bisphosphate <=> Glycerone phosphate + D-Glyceraldehyde 3-phosphate (R01068, EC 4.1.2.13). Catalysed by fructose-bisphosphate aldolase, class I: aldO (S101446_00550), S101446_00741; fructose-bisphosphate aldolase, class II: fbaA (S101446_00378).
6) D-Fructose 1,6-bisphosphate <=> D-Fructose 6-phosphate. D-Fructose 1,6-bisphosphate + H2O <=> D-Fructose 6-phosphate + Orthophosphate (R00762, EC 3.1.3.11). Catalysed by fructose-1,6-bisphosphatase II / sedoheptulose-1,7-bisphosphatase: S101446_00377.
7) D-Fructose 6-phosphate + D-Glyceraldehyde 3-phosphate <=> D-Erythrose 4-phosphate + D-Xylulose 5-phosphate. Reaction R01067 (tktA, S101446_02552, S101446_02796), as in step 8 of reaction sequence 2.
8) D-Erythrose 4-phosphate + Glycerone phosphate <=> Sedoheptulose 1,7-bisphosphate. Sedoheptulose 1,7-bisphosphate <=> Glycerone phosphate + D-Erythrose 4-phosphate (R01829, EC 4.1.2.13). Catalysed by fructose-bisphosphate aldolase, class I: aldO, S101446_00741; fructose-bisphosphate aldolase, class II: fbaA.
9) From the product of step 7: D-Erythrose 4-phosphate + D-Fructose 6-phosphate <=> Sedoheptulose 7-phosphate + D-Glyceraldehyde 3-phosphate. Reaction R08575 (talA, S101446_02553), as in step 7 of reaction sequence 2.
10) From the product of step 8: Sedoheptulose 1,7-bisphosphate <=> Sedoheptulose 7-phosphate. Sedoheptulose 1,7-bisphosphate + H2O <=> Sedoheptulose 7-phosphate + Orthophosphate (R01845, EC 3.1.3.11, 3.1.3.37). Catalysed by fructose-1,6-bisphosphatase II / sedoheptulose-1,7-bisphosphatase: S101446_00377.
11) Sedoheptulose 7-phosphate + D-Glyceraldehyde 3-phosphate <=> D-Ribose 5-phosphate + D-Xylulose 5-phosphate. Reaction R01641 (tktA, S101446_02552, S101446_02796), as in step 6 of reaction sequence 2.
12) D-Ribose 5-phosphate <=> D-Ribulose 5-phosphate. Reaction R01056 (rpiA, S101446_02559), as in step 5 of reaction sequence 2.
13) From the product of step 11: D-Xylulose 5-phosphate <=> D-Ribulose 5-phosphate. Reaction R01529 (S101446_02721), as in step 4 of reaction sequence 2.
14) D-Ribulose 5-phosphate <=> D-Ribulose 1,5-bisphosphate. Reaction R01523.

Reaction sequence 48 (genes listed for only part of it):
1) Uroporphyrinogen III <=> Precorrin 2. 2 S-Adenosyl-L-methionine + Uroporphyrinogen III <=> 2 S-Adenosyl-L-homocysteine + Precorrin 2 (R03194, EC 2.1.1.107). Catalysed by uroporphyrin-III C-methyltransferase / precorrin-2 dehydrogenase / sirohydrochlorin ferrochelatase: cysG (S101446_02066).
2) Precorrin 2 <=> Sirohydrochlorin. Precorrin 2 + NAD+ <=> Sirohydrochlorin + NADH + H+ (R03947, EC 1.3.1.76). Catalysed by uroporphyrin-III C-methyltransferase / precorrin-2 dehydrogenase / sirohydrochlorin ferrochelatase: cysG.
3) Sirohydrochlorin <=> Cobalt-sirohydrochlorin. Reaction R05807.
4) Cobalt-sirohydrochlorin <=> Cobalt-factor III. Cobalt-sirohydrochlorin + S-Adenosyl-L-methionine <=> Cobalt-factor III + S-Adenosyl-L-homocysteine (R05808, EC 2.1.1.151). Catalysed by precorrin-2/cobalt-factor-2 C20-methyltransferase: S101446_02475.
5) Cobalt-factor III <=> Cobalt-precorrin 4. S-Adenosyl-L-methionine + Cobalt-factor III + Reduced acceptor <=> S-Adenosyl-L-homocysteine + Cobalt-precorrin 4 + Acceptor (R11580, EC 2.1.1.272). Catalysed by precorrin-3B C17-methyltransferase / cobalt-factor III methyltransferase: S101446_02474.
6) Cobalt-precorrin 4 <=> Cobalt-precorrin 5A. Cobalt-precorrin 4 + S-Adenosyl-L-methionine <=> Cobalt-precorrin 5A + S-Adenosyl-L-homocysteine (R05810, EC 2.1.1.271). Catalysed by precorrin-4/cobalt-precorrin-4 C11-methyltransferase: cobM (S101446_02470).
7) Cobalt-precorrin 5A <=> Cobalt-precorrin 5B. Cobalt-precorrin 5A + H2O <=> Cobalt-precorrin 5B + Acetaldehyde (R07772, EC 3.7.1.12). Catalysed by cobalt-precorrin 5A hydrolase: cbiG (S101446_02471).
8) Cobalt-precorrin 5B <=> Cobalt-precorrin 6. Cobalt-precorrin 5B + S-Adenosyl-L-methionine <=> Cobalt-precorrin 6 + S-Adenosyl-L-homocysteine (R07773, EC 2.1.1.195). Catalysed by cobalt-precorrin-5B (C1)-methyltransferase: cbiD (S101446_02469).
9) Cobalt-precorrin 6 <=> Cobalt-dihydro-precorrin 6. Cobalt-precorrin 6 + NADH + H+ <=> Cobalt-dihydro-precorrin 6 + NAD+ (R05812, EC 1.3.1.106). Catalysed by precorrin-6A/cobalt-precorrin-6A reductase: S101446_02473.
10) Cobalt-dihydro-precorrin 6 <=> Cobalt-precorrin 7. Cobalt-dihydro-precorrin 6 + S-Adenosyl-L-methionine <=> Cobalt-precorrin 7 + S-Adenosyl-L-homocysteine + CO2 (R07774, EC 2.1.1.196). Catalysed by precorrin-6B C5,15-methyltransferase / cobalt-precorrin-6B C5,C15-methyltransferase: cobL (S101446_02472).
11) Cobalt-precorrin 7 <=> Cobalt-precorrin 8. Cobalt-precorrin 7 + S-Adenosyl-L-methionine <=> Cobalt-precorrin 8 + S-Adenosyl-L-homocysteine (R07775, EC 2.1.1.289). Catalysed by precorrin-6B C5,15-methyltransferase / cobalt-precorrin-6B C5,C15-methyltransferase: cobL.
12) Cobalt-precorrin 8 <=> Cobyrinate (R05814, EC 5.4.99.60). Catalysed by precorrin-8X/cobalt-precorrin-8 methylmutase: S101446_02476.
13) Cobyrinate <=> Cob(II)yrinate a,c diamide. Cobyrinate + 2 L-Glutamine + 2 ATP + 2 H2O <=> Cob(II)yrinate a,c diamide + 2 L-Glutamate + 2 ADP + 2 Orthophosphate (R05815, EC 6.3.5.11). Catalysed by cobyrinic acid a,c-diamide synthase: S101446_02468.

Reaction sequence 49 (genes listed for only part of it):
1) GTP <=> Formamidopyrimidine nucleoside triphosphate. Reaction R00428 (gch1), as in step 1 of reaction sequence 11.
2) Formamidopyrimidine nucleoside triphosphate <=> 2,5-Diaminopyrimidine nucleoside triphosphate. Reaction R05046 (gch1), as in step 2 of reaction sequence 11.
3) 2,5-Diaminopyrimidine nucleoside triphosphate <=> 2,5-Diamino-6-(5'-triphosphoryl-3',4'-trihydroxy-2'-oxopentyl)-amino-4-oxopyrimidine. Reaction R05048 (gch1), as in step 3 of reaction sequence 11.
4) 2,5-Diamino-6-(5'-triphosphoryl-3',4'-trihydroxy-2'-oxopentyl)-amino-4-oxopyrimidine <=> 7,8-Dihydroneopterin 3'-triphosphate. Reaction R04639 (gch1), as in step 4 of reaction sequence 11.
5) 7,8-Dihydroneopterin 3'-triphosphate <=> Dihydroneopterin phosphate. Reaction R04638.
6) Dihydroneopterin phosphate <=> 7,8-Dihydroneopterin. Reaction R04621.
Alternative to steps 5-6: 7,8-Dihydroneopterin 3'-triphosphate <=> 7,8-Dihydroneopterin. 7,8-Dihydroneopterin 3'-triphosphate + 3 H2O <=> 7,8-Dihydroneopterin + 3 Orthophosphate (R04620, EC 3.1.3.1). Catalysed by alkaline phosphatase D: phoD (S101446_00249).
7) 7,8-Dihydroneopterin <=> 6-(Hydroxymethyl)-7,8-dihydropterin. 7,8-Dihydroneopterin <=> Glycolaldehyde + 6-(Hydroxymethyl)-7,8-dihydropterin (R03504, EC 4.1.2.25). Catalysed by 7,8-dihydroneopterin aldolase/epimerase/oxygenase: folB (S101446_01570).
8) 6-(Hydroxymethyl)-7,8-dihydropterin <=> 6-Hydroxymethyl-7,8-dihydropterin diphosphate. ATP + 6-(Hydroxymethyl)-7,8-dihydropterin <=> AMP + 6-Hydroxymethyl-7,8-dihydropterin diphosphate (R03503, EC 2.7.6.3). Catalysed by 2-amino-4-hydroxy-6-hydroxymethyldihydropteridine diphosphokinase: folK (S101446_02903).
9) From the product of step 7: 6-(Hydroxymethyl)-7,8-dihydropterin <=> Dihydropteroate. 6-(Hydroxymethyl)-7,8-dihydropterin + 4-Aminobenzoate <=> Dihydropteroate + H2O (R03066, EC 2.5.1.15). Catalysed by dihydropteroate synthase: folP (S101446_01911).
10) From the product of step 8: 6-Hydroxymethyl-7,8-dihydropterin diphosphate <=> Dihydropteroate. 6-Hydroxymethyl-7,8-dihydropterin diphosphate + 4-Aminobenzoate <=> Diphosphate + Dihydropteroate (R03067, EC 2.5.1.15). Catalysed by dihydropteroate synthase: folP.
11) Dihydropteroate <=> Dihydrofolate. ATP + Dihydropteroate + L-Glutamate <=> ADP + Orthophosphate + Dihydrofolate (R02237, EC 6.3.2.12, 6.3.2.17). Catalysed by dihydrofolate synthase / folylpolyglutamate synthase: folC (S101446_02350).
12) Dihydrofolate <=> Tetrahydrofolate. Reaction R00936 or R00939.

Reaction sequence 50 (genes listed for only part of it):
1) Uroporphyrinogen III <=> Precorrin 2. Reaction R03194 (cysG), as in step 1 of reaction sequence 48.
2) Precorrin 2 <=> Precorrin 3A. S-Adenosyl-L-methionine + Precorrin 2 <=> S-Adenosyl-L-homocysteine + Precorrin 3A + H+ (R03948, EC 2.1.1.130). Catalysed by precorrin-2/cobalt-factor-2 C20-methyltransferase: S101446_02475.
3) Precorrin 3A <=> Precorrin 3B. Precorrin 3A + Oxygen + NADH + H+ <=> Precorrin 3B + NAD+ + H2O (R05217, EC 1.14.13.83). Catalysed by precorrin-3B synthase: cobG (S101446_02477).
4) Precorrin 3B <=> Precorrin 4. S-Adenosyl-L-methionine + Precorrin 3B <=> S-Adenosyl-L-homocysteine + Precorrin 4 (R05180, EC 2.1.1.131). Catalysed by precorrin-3B C17-methyltransferase / cobalt-factor III methyltransferase: S101446_02474.
5) Precorrin 4 <=> Precorrin 5. S-Adenosyl-L-methionine + Precorrin 4 <=> S-Adenosyl-L-homocysteine + Precorrin 5 (R05181, EC 2.1.1.133). Catalysed by precorrin-4/cobalt-precorrin-4 C11-methyltransferase: cobM.
6) Precorrin 5 <=> Precorrin 6X. Reaction R05219.
7) Precorrin 6X <=> Precorrin 6Y. Precorrin 6Y + NADP+ <=> Precorrin 6X + NADPH + H+ (R05150, EC 1.3.1.54). Catalysed by precorrin-6A/cobalt-precorrin-6A reductase: S101446_02473.
8) Precorrin 6Y <=> Precorrin 8X. 2 S-Adenosyl-L-methionine + Precorrin 6Y <=> 2 S-Adenosyl-L-homocysteine + Precorrin 8X + CO2 (R05149, EC 2.1.1.132). Catalysed by precorrin-6B C5,15-methyltransferase / cobalt-precorrin-6B C5,C15-methyltransferase: cobL.
9) Precorrin 8X <=> Hydrogenobyrinate (R05177, EC 5.4.99.61). Catalysed by precorrin-8X/cobalt-precorrin-8 methylmutase: S101446_02476.
10) Hydrogenobyrinate <=> Hydrogenobyrinate a,c diamide. Hydrogenobyrinate + 2 L-Glutamine + 2 ATP + 2 H2O <=> Hydrogenobyrinate a,c diamide + 2 Orthophosphate + 2 L-Glutamate + 2 ADP (R05224, EC 6.3.5.9). Catalysed by cobyrinic acid a,c-diamide synthase: S101446_02468.
11) Hydrogenobyrinate a,c diamide <=> Cob(II)yrinate a,c diamide. Hydrogenobyrinate a,c diamide + Cobalt ion + ATP + H2O <=> Cob(II)yrinate a,c diamide + Orthophosphate + ADP + H+ (R05227, EC 6.6.1.2). Catalysed by cobaltochelatase CobN: cobN (S101446_02478); cobaltochelatase CobS: cobS (S101446_00939); cobaltochelatase CobT: cobT (S101446_00938).

Reaction sequence 51 (genes listed for only part of it):
1) UDP-N-acetyl-alpha-D-glucosamine <=> UDP-3-O-(3-hydroxytetradecanoyl)-N-acetylglucosamine. (3R)-3-Hydroxytetradecanoyl-[acyl-carrier protein] + UDP-N-acetyl-alpha-D-glucosamine <=> Acyl-carrier protein + UDP-3-O-(3-hydroxytetradecanoyl)-N-acetylglucosamine (R04567, EC 2.3.1.129). Catalysed by UDP-N-acetylglucosamine acyltransferase: lpxA (S101446_02920).
2) UDP-3-O-(3-hydroxytetradecanoyl)-N-acetylglucosamine <=> UDP-3-O-(3-hydroxytetradecanoyl)-D-glucosamine. UDP-3-O-(3-hydroxytetradecanoyl)-N-acetylglucosamine + H2O <=> UDP-3-O-(3-hydroxytetradecanoyl)-D-glucosamine + Acetate (R04587, EC 3.5.1.108). Catalysed by UDP-3-O-[3-hydroxymyristoyl] N-acetylglucosamine deacetylase: lpxC (S101446_01211).
3) UDP-3-O-(3-hydroxytetradecanoyl)-D-glucosamine <=> UDP-2,3-bis(3-hydroxytetradecanoyl)glucosamine. UDP-3-O-(3-hydroxytetradecanoyl)-D-glucosamine + (3R)-3-Hydroxytetradecanoyl-[acyl-carrier protein] <=> UDP-2,3-bis(3-hydroxytetradecanoyl)glucosamine + Acyl-carrier protein (R04550, EC 2.3.1.191). Catalysed by UDP-3-O-[3-hydroxymyristoyl] glucosamine N-acyltransferase: lpxD (S101446_02918).
4) UDP-2,3-bis(3-hydroxytetradecanoyl)glucosamine <=> Lipid X. UDP-2,3-bis(3-hydroxytetradecanoyl)glucosamine + H2O <=> UMP + Lipid X (R04549, EC 3.6.1.54). Catalysed by UDP-2,3-diacylglucosamine hydrolase: S101446_02921.
5) UDP-2,3-bis(3-hydroxytetradecanoyl)glucosamine + Lipid X <=> Lipid A disaccharide. UDP-2,3-bis(3-hydroxytetradecanoyl)glucosamine + Lipid X <=> UDP + Lipid A disaccharide (R04606, EC 2.4.1.182). Catalysed by lipid-A-disaccharide synthase: lpxB (S101446_01031).
6) Lipid A disaccharide <=> 2,3,2'3'-Tetrakis(3-hydroxytetradecanoyl)-D-glucosaminyl-1,6-beta-D-glucosamine 1,4'-bisphosphate. ATP + Lipid A disaccharide <=> ADP + 2,3,2'3'-Tetrakis(3-hydroxytetradecanoyl)-D-glucosaminyl-1,6-beta-D-glucosamine 1,4'-bisphosphate (R04657, EC 2.7.1.130). Catalysed by tetraacyldisaccharide 4'-kinase: lpxK (S101446_01011).
7) 2,3,2'3'-Tetrakis(3-hydroxytetradecanoyl)-D-glucosaminyl-1,6-beta-D-glucosamine 1,4'-bisphosphate <=> 3-Deoxy-D-manno-octulosonyl-lipid IV(A). 2,3,2'3'-Tetrakis(3-hydroxytetradecanoyl)-D-glucosaminyl-1,6-beta-D-glucosamine 1,4'-bisphosphate + CMP-3-deoxy-D-manno-octulosonate <=> 3-Deoxy-D-manno-octulosonyl-lipid IV(A) + CMP (R04658, EC 2.4.99.12). Catalysed by 3-deoxy-D-manno-octulosonic-acid transferase: kdtA (S101446_01010).
8) 3-Deoxy-D-manno-octulosonyl-lipid IV(A) <=> KDO2-lipid IVA. 3-Deoxy-D-manno-octulosonyl-lipid IV(A) + CMP-3-deoxy-D-manno-octulosonate <=> KDO2-lipid IVA + CMP (R05074, EC 2.4.99.13). Catalysed by 3-deoxy-D-manno-octulosonic-acid transferase: kdtA.
9) KDO2-lipid IVA <=> Lauroyl-KDO2-lipid IV(A). Dodecanoyl-[acyl-carrier protein] + KDO2-lipid IVA <=> Lauroyl-KDO2-lipid IV(A) + Acyl-carrier protein (R05146, EC 2.3.1.241). Catalysed by Kdo2-lipid IVA lauroyltransferase/acyltransferase: lpxL (S101446_01012).
10) Lauroyl-KDO2-lipid IV(A) <=> KDO2-lipid A. Reaction R05075.

Reaction sequence 52 (genes listed for only part of it):
1) GTP <=> 2,5-Diamino-6-(5-phospho-D-ribosylamino)pyrimidin-4(3H)-one. GTP + 4 H2O <=> Formate + 2,5-Diamino-6-(5-phospho-D-ribosylamino)pyrimidin-4(3H)-one + 2 Orthophosphate (R00425, EC 3.5.4.25). Catalysed by 3,4-dihydroxy 2-butanone 4-phosphate synthase / GTP cyclohydrolase II: S101446_02268.
2) 2,5-Diamino-6-(5-phospho-D-ribosylamino)pyrimidin-4(3H)-one <=> 5-Amino-6-(5'-phosphoribosylamino)uracil. 2,5-Diamino-6-(5-phospho-D-ribosylamino)pyrimidin-4(3H)-one + H2O <=> 5-Amino-6-(5'-phosphoribosylamino)uracil + Ammonia (R03459, EC 3.5.4.26). Catalysed by diaminohydroxyphosphoribosylaminopyrimidine deaminase / 5-amino-6-(5-phosphoribosylamino)uracil reductase: ribD (S101446_02266).
3) 5-Amino-6-(5'-phosphoribosylamino)uracil <=> 5-Amino-6-(5'-phospho-D-ribitylamino)uracil. 5-Amino-6-(5'-phospho-D-ribitylamino)uracil + NADP+ <=> 5-Amino-6-(5'-phosphoribosylamino)uracil + NADPH + H+ (R03458, EC 1.1.1.193). Catalysed by diaminohydroxyphosphoribosylaminopyrimidine deaminase / 5-amino-6-(5-phosphoribosylamino)uracil reductase: ribD.
4) 5-Amino-6-(5'-phospho-D-ribitylamino)uracil <=> 5-Amino-6-(1-D-ribitylamino)uracil. Reaction R07280.
5) New starting compound: D-Ribulose 5-phosphate <=> L-3,4-Dihydroxybutan-2-one 4-phosphate. D-Ribulose 5-phosphate <=> L-3,4-Dihydroxybutan-2-one 4-phosphate + Formate (R07281, EC 4.1.99.12). Catalysed by 3,4-dihydroxy 2-butanone 4-phosphate synthase / GTP cyclohydrolase II: S101446_02268.
6) 5-Amino-6-(1-D-ribitylamino)uracil + L-3,4-Dihydroxybutan-2-one 4-phosphate <=> 6,7-Dimethyl-8-(D-ribityl)lumazine. 5-Amino-6-(1-D-ribitylamino)uracil + L-3,4-Dihydroxybutan-2-one 4-phosphate <=> 6,7-Dimethyl-8-(D-ribityl)lumazine + 2 H2O + Orthophosphate (R04457, EC 2.5.1.78). Catalysed by 6,7-dimethyl-8-ribityllumazine synthase: ribH (S101446_02269).
7) 6,7-Dimethyl-8-(D-ribityl)lumazine <=> Riboflavin. 2 6,7-Dimethyl-8-(D-ribityl)lumazine <=> Riboflavin + 5-Amino-6-(1-D-ribitylamino)uracil (R00066, EC 2.5.1.9). Catalysed by riboflavin synthase: ribE (S101446_02267).
8) Riboflavin <=> FMN. ATP + Riboflavin <=> ADP + FMN (R00549, EC 2.7.1.26). Catalysed by riboflavin kinase / FMN adenylyltransferase: ribF (S101446_01811).
9) FMN <=> FAD. ATP + FMN <=> Diphosphate + FAD (R00161, EC 2.7.7.2). Catalysed by riboflavin kinase / FMN adenylyltransferase: ribF.

Reaction sequence 53 (genes listed for only part of it):
1) L-Methionine <=> S-Adenosyl-L-methionine. Orthophosphate + Diphosphate + S-Adenosyl-L-methionine <=> ATP + L-Methionine + H2O (R00177, EC 2.5.1.6). Catalysed by S-adenosylmethionine synthetase: metK (S101446_02336).
2) S-Adenosyl-L-methionine <=> S-Adenosylmethioninamine. S-Adenosyl-L-methionine + H+ <=> S-Adenosylmethioninamine + CO2 (R00178, EC 4.1.1.50). Catalysed by S-adenosylmethionine decarboxylase: speD (S101446_02778).
3) S-Adenosylmethioninamine <=> 5'-Methylthioadenosine. S-Adenosylmethioninamine + Putrescine <=> 5'-Methylthioadenosine + Spermidine (R01920, EC 2.5.1.16). Catalysed by spermidine synthase: speE (S101446_02779).
4) 5'-Methylthioadenosine <=> 5-Methylthio-D-ribose. Reaction R01401.
5) 5-Methylthio-D-ribose <=> S-Methyl-5-thio-D-ribose 1-phosphate. ATP + 5-Methylthio-D-ribose <=> ADP + S-Methyl-5-thio-D-ribose 1-phosphate (R04143, EC 2.7.1.100). Catalysed by 5-methylthioribose kinase: mtnK (S101446_00915).
Alternative to steps 4-5: 5'-Methylthioadenosine <=> S-Methyl-5-thio-D-ribose 1-phosphate. 5'-Methylthioadenosine + Orthophosphate <=> Adenine + S-Methyl-5-thio-D-ribose 1-phosphate (R01402, EC 2.4.2.28). Catalysed by 5'-methylthioadenosine phosphorylase: mtaP (S101446_02981); purine-nucleoside/S-methyl-5'-thioadenosine phosphorylase / adenosine deaminase: S101446_02657.
6) S-Methyl-5-thio-D-ribose 1-phosphate <=> S-Methyl-5-thio-D-ribulose 1-phosphate (R04420, EC 5.3.1.23). Catalysed by methylthioribose-1-phosphate isomerase: mtnA (S101446_02850).
7) S-Methyl-5-thio-D-ribulose 1-phosphate <=> 2,3-Diketo-5-methylthiopentyl-1-phosphate. Reaction R07392.
8) 2,3-Diketo-5-methylthiopentyl-1-phosphate <=> 2-Hydroxy-3-keto-5-methylthiopentenyl-1-phosphate. Reaction R07393.
9) 2-Hydroxy-3-keto-5-methylthiopentenyl-1-phosphate <=> 1,2-Dihydroxy-5-(methylthio)pent-1-en-3-one. Reaction R07394.
Alternative to steps 8-9: 2,3-Diketo-5-methylthiopentyl-1-phosphate <=> 1,2-Dihydroxy-5-(methylthio)pent-1-en-3-one. 2,3-Diketo-5-methylthiopentyl-1-phosphate + H2O <=> 1,2-Dihydroxy-5-(methylthio)pent-1-en-3-one + Orthophosphate (R07395, EC 3.1.3.77). Catalysed by enolase-phosphatase E1: mtnC (S101446_01812).
10) 1,2-Dihydroxy-5-(methylthio)pent-1-en-3-one <=> 4-Methylthio-2-oxobutanoic acid. 1,2-Dihydroxy-5-(methylthio)pent-1-en-3-one + Oxygen <=> 4-Methylthio-2-oxobutanoic acid + Formate (R07364, EC 1.13.11.54). Catalysed by 1,2-dihydroxy-3-keto-5-methylthiopentene dioxygenase: mtnD (S101446_01813).
11) 4-Methylthio-2-oxobutanoic acid => L-Methionine. Reaction R07396 or R12507.

Reaction sequence 54 (genes listed for only part of it):
1) L-Aspartate <=> 4-Phospho-L-aspartate. Reaction R00480 (lysC), as in step 1 of reaction sequence 6.
2) 4-Phospho-L-aspartate <=> L-Aspartate 4-semialdehyde. Reaction R02291 (S101446_02453), as in step 2 of reaction sequence 6.
3) L-Aspartate 4-semialdehyde <=> L-Homoserine. Reaction R01773 (S101446_01858), as in step 3 of reaction sequence 19. Alternatively: Reaction R01775 (S101446_01858), as in step 3 of reaction sequence 19.
4) L-Homoserine <=> O-Succinyl-L-homoserine. Succinyl-CoA + L-Homoserine <=> CoA + O-Succinyl-L-homoserine (R01777, EC 2.3.1.46). Catalysed by homoserine O-acetyltransferase/O-succinyltransferase: S101446_01308.
5) O-Succinyl-L-homoserine <=> L-Cystathionine. Reaction R03260.
6) From the product of step 3: L-Homoserine <=> O-Phospho-L-homoserine. Reaction R01771 (S101446_01390), as in step 4 of reaction sequence 19.
7) O-Phospho-L-homoserine <=> L-Cystathionine. Reaction R13363.
8) L-Cystathionine <=> L-Homocysteine. L-Cystathionine + H2O <=> L-Homocysteine + Ammonia + Pyruvate (R01286, EC 4.4.1.13). Catalysed by cysteine-S-conjugate beta-lyase: metC (S101446_01123).
9) L-Homocysteine <=> L-Methionine. 5-Methyltetrahydrofolate + L-Homocysteine <=> Tetrahydrofolate + L-Methionine (R00946, EC 2.1.1.13). Catalysed by 5-methyltetrahydrofolate--homocysteine methyltransferase: metH (S101446_02509).

Reaction sequence 55 (genes listed for only part of it):
1) L-Glutamate <=> L-Glutamyl-tRNA(Glu). tRNA(Glu) + L-Glutamate + ATP <=> L-Glutamyl-tRNA(Glu) + Diphosphate + AMP (R05578, EC 6.1.1.17). Catalysed by glutamyl-tRNA synthetase: earS (S101446_01791), S101446_02870.
2) L-Glutamyl-tRNA(Glu) <=> (S)-4-Amino-5-oxopentanoate. Reaction R04109.
3) (S)-4-Amino-5-oxopentanoate <=> 5-Aminolevulinate. Reaction R02272.
4) 5-Aminolevulinate <=> Porphobilinogen. 2 5-Aminolevulinate <=> Porphobilinogen + 2 H2O (R00036, EC 4.2.1.24). Catalysed by porphobilinogen synthase: hemB (S101446_00993).
5) Porphobilinogen <=> Hydroxymethylbilane. 4 Porphobilinogen + H2O <=> Hydroxymethylbilane + 4 Ammonia (R00084, EC 2.5.1.61). Catalysed by hydroxymethylbilane synthase: hemC (S101446_02970).
6) Hydroxymethylbilane <=> Uroporphyrinogen III. Hydroxymethylbilane <=> Uroporphyrinogen III + H2O (R03165, EC 4.2.1.75). Catalysed by uroporphyrinogen-III synthase: hemD (S101446_02971).
7) Uroporphyrinogen III <=> Coproporphyrinogen III. Uroporphyrinogen III <=> Coproporphyrinogen III + 4 CO2 (R03197, EC 4.1.1.37). Catalysed by uroporphyrinogen decarboxylase: hemE (S101446_02310).
8) Coproporphyrinogen III <=> Protoporphyrinogen IX. Coproporphyrinogen III + Oxygen <=> Protoporphyrinogen IX + 2 CO2 + 2 H2O (R03220, EC 1.3.3.3). Catalysed by coproporphyrinogen III oxidase: cpoX (S101446_02979). Alternatively: Coproporphyrinogen III + 2 S-Adenosyl-L-methionine <=> Protoporphyrinogen IX + 2 CO2 + 2 L-Methionine + 2 5'-Deoxyadenosine (R06895, EC 1.3.98.3). Catalysed by oxygen-independent coproporphyrinogen III oxidase: hemN (S101446_02320).
9) Protoporphyrinogen IX <=> Protoporphyrin. Reaction R03222 or R09489 or R12605.
10) Protoporphyrin <=> Heme. Protoporphyrin + Fe2+ <=> Heme + 2 H+ (R00310, EC 4.98.1.1). Catalysed by protoporphyrin/coproporphyrin ferrochelatase: hemH (S101446_02395).

Reaction sequence 56 (genes listed for only part of it):
1) D-Glyceraldehyde 3-phosphate + Pyruvate <=> 1-Deoxy-D-xylulose 5-phosphate. Pyruvate + D-Glyceraldehyde 3-phosphate <=> 1-Deoxy-D-xylulose 5-phosphate + CO2 (R05636, EC 2.2.1.7). Catalysed by 1-deoxy-D-xylulose-5-phosphate synthase: S101446_01047, S101446_01970.
2) 1-Deoxy-D-xylulose 5-phosphate <=> 2-C-Methyl-D-erythritol 4-phosphate. 2-C-Methyl-D-erythritol 4-phosphate + NADP+ <=> 1-Deoxy-D-xylulose 5-phosphate + NADPH + H+ (R05688, EC 1.1.1.267). Catalysed by 1-deoxy-D-xylulose-5-phosphate reductoisomerase: S101446_02914.
3) 2-C-Methyl-D-erythritol 4-phosphate <=> 4-(Cytidine 5'-diphospho)-2-C-methyl-D-erythritol. 2-C-Methyl-D-erythritol 4-phosphate + CTP <=> 4-(Cytidine 5'-diphospho)-2-C-methyl-D-erythritol + Diphosphate (R05633, EC 2.7.7.60). Catalysed by 2-C-methyl-D-erythritol 4-phosphate cytidylyltransferase / 2-C-methyl-D-erythritol 2,4-cyclodiphosphate synthase: S101446_02818.
4) 4-(Cytidine 5'-diphospho)-2-C-methyl-D-erythritol <=> 2-Phospho-4-(cytidine 5'-diphospho)-2-C-methyl-D-erythritol. 4-(Cytidine 5'-diphospho)-2-C-methyl-D-erythritol + ATP <=> 2-Phospho-4-(cytidine 5'-diphospho)-2-C-methyl-D-erythritol + ADP (R05634, EC 2.7.1.148). Catalysed by 4-diphosphocytidyl-2-C-methyl-D-erythritol kinase: ispE (S101446_01964).
5) 2-Phospho-4-(cytidine 5'-diphospho)-2-C-methyl-D-erythritol <=> 2-C-Methyl-D-erythritol 2,4-cyclodiphosphate. 2-Phospho-4-(cytidine 5'-diphospho)-2-C-methyl-D-erythritol <=> 2-C-Methyl-D-erythritol 2,4-cyclodiphosphate + CMP (R05637, EC 4.6.1.12). Catalysed by 2-C-methyl-D-erythritol 4-phosphate cytidylyltransferase / 2-C-methyl-D-erythritol 2,4-cyclodiphosphate synthase: S101446_02818.
6) 2-C-Methyl-D-erythritol 2,4-cyclodiphosphate <=> 1-Hydroxy-2-methyl-2-butenyl 4-diphosphate. 2-C-Methyl-D-erythritol 2,4-cyclodiphosphate + 2 Reduced ferredoxin <=> 1-Hydroxy-2-methyl-2-butenyl 4-diphosphate + H2O + 2 Oxidized ferredoxin (R08689, EC 1.17.7.1). Catalysed by (E)-4-hydroxy-3-methylbut-2-enyl-diphosphate synthase: gcpE (S101446_00959). Alternatively: 1-Hydroxy-2-methyl-2-butenyl 4-diphosphate + H2O + Oxidized flavodoxin <=> 2-C-Methyl-D-erythritol 2,4-cyclodiphosphate + Reduced flavodoxin (R10859, EC 1.17.7.3). Catalysed by (E)-4-hydroxy-3-methylbut-2-enyl-diphosphate synthase: gcpE.
7) 1-Hydroxy-2-methyl-2-butenyl 4-diphosphate <=> Isopentenyl diphosphate. 1-Hydroxy-2-methyl-2-butenyl 4-diphosphate + 2 Reduced ferredoxin + 2 H+ <=> Isopentenyl diphosphate + 2 Oxidized ferredoxin + H2O (R05884, EC 1.17.7.4). Catalysed by 4-hydroxy-3-methylbut-2-en-1-yl diphosphate reductase: ispH (S101446_01391).
8) Isopentenyl diphosphate <=> Dimethylallyl diphosphate. Reaction R01123.

Reaction sequence 57 (genes listed for only part of it):
1) Acetyl-CoA <=> Pyruvate. Reaction R01196 or R10866.
2) Pyruvate <=> Phosphoenolpyruvate. ATP + Pyruvate + Orthophosphate <=> AMP + Phosphoenolpyruvate + Diphosphate (R00206, EC 2.7.9.1). Catalysed by pyruvate, orthophosphate dikinase: ppdK (S101446_01611).
3) Phosphoenolpyruvate <=> Oxaloacetate. Orthophosphate + Oxaloacetate <=> H2O + Phosphoenolpyruvate + CO2 (R00345, EC 4.1.1.31). Catalysed by phosphoenolpyruvate carboxylase: S101446_01349.
4) Oxaloacetate <=> (S)-Malate. Reaction R00342.
5) (S)-Malate <=> Fumarate. Reaction R01082 (fumA, fumC), as in step 6 of reaction sequence 17.
6) Fumarate <=> Succinate. Reaction R02164 (sdhA, sdhB), as in step 5 of reaction sequence 17.
7) Succinate <=> Succinyl-CoA. Reaction R00405 (sucD, sucC), as in step 4 of reaction sequence 17.
8) Succinyl-CoA <=> 2-Oxoglutarate. Reaction R01197.
9) 2-Oxoglutarate <=> Isocitrate. Reaction R00267 (idh1), as in step 3 of reaction sequence 10.
10) Isocitrate <=> cis-Aconitate. Reaction R01900 (acnA), as in step 2 of reaction sequence 10.
11) cis-Aconitate <=> Citrate. Reaction R01325 (acnA), as in step 2 of reaction sequence 10.
12) Citrate <=> (3S)-Citryl-CoA. Reaction R01322.
13) (3S)-Citryl-CoA <=> Oxaloacetate + Acetyl-CoA. Reaction R00354.

Reaction sequence 58:
1) L-Glutamine <=> Carbamoyl phosphate. 2 ATP + L-Glutamine + HCO3- + H2O <=> 2 ADP + Orthophosphate + L-Glutamate + Carbamoyl phosphate (R00575, EC 6.3.5.5). Catalysed by carbamoyl-phosphate synthase large subunit: carB (S101446_01465); carbamoyl-phosphate synthase small subunit: carA (S101446_01464).
2) Carbamoyl phosphate <=> N-Carbamoyl-L-aspartate. Carbamoyl phosphate + L-Aspartate <=> Orthophosphate + N-Carbamoyl-L-aspartate (R01397, EC 2.1.3.2). Catalysed by aspartate carbamoyltransferase catalytic subunit: pyrB (S101446_01792).
3) N-Carbamoyl-L-aspartate <=> (S)-Dihydroorotate. (S)-Dihydroorotate + H2O <=> N-Carbamoyl-L-aspartate (R01993, EC 3.5.2.3). Catalysed by dihydroorotase: ura4 (S101446_01793), S101446_01847.
4) (S)-Dihydroorotate <=> Orotate. (S)-Dihydroorotate + Quinone <=> Orotate + Hydroquinone (R01868, EC 1.3.5.2). Catalysed by dihydroorotate dehydrogenase: pyrD (S101446_01586).
5) Orotate + 5-Phospho-alpha-D-ribose 1-diphosphate <=> Orotidine 5'-phosphate. Orotidine 5'-phosphate + Diphosphate <=> Orotate + 5-Phospho-alpha-D-ribose 1-diphosphate (R01870, EC 2.4.2.10). Catalysed by orotate phosphoribosyltransferase: pyrE (S101446_01076).
6) Orotidine 5'-phosphate <=> UMP. Orotidine 5'-phosphate <=> UMP + CO2 (R00965, EC 4.1.1.23). Catalysed by orotidine-5'-phosphate decarboxylase: pyrF (S101446_02389).

Reaction sequence 59 (genes listed for only part of it):
1) Sulfur-carrier protein <=> Adenylyl-[sulfur-carrier protein]. Reaction R07459.
2) Adenylyl-[sulfur-carrier protein] <=> Thiocarboxy-[sulfur-carrier protein]. Reaction R07461.
3) New starting compound: Glycine <=> Iminoglycine. Glycine + Oxygen <=> Iminoglycine + Hydrogen peroxide (R07463, EC 1.4.3.19). Catalysed by glycine oxidase: thiO (S101446_00008).
4) 1-Deoxy-D-xylulose 5-phosphate + Iminoglycine + Thiocarboxy-[sulfur-carrier protein] <=> 2-[(2R,5Z)-2-Carboxy-4-methylthiazol-5(2H)-ylidene]ethyl phosphate. 1-Deoxy-D-xylulose 5-phosphate + Iminoglycine + Thiocarboxy-[sulfur-carrier protein] <=> 2-[(2R,5Z)-2-Carboxy-4-methylthiazol-5(2H)-ylidene]ethyl phosphate + Sulfur-carrier protein + 2 H2O (R10247, EC 2.8.1.10). Catalysed by thiazole synthase: thiG (S101446_00010).
5) 2-[(2R,5Z)-2-Carboxy-4-methylthiazol-5(2H)-ylidene]ethyl phosphate <=> 2-(2-Carboxy-4-methylthiazol-5-yl)ethyl phosphate. Reaction R09977.
6) New starting compound: Aminoimidazole ribotide <=> 4-Amino-2-methyl-5-(phosphooxymethyl)pyrimidine. Aminoimidazole ribotide + S-Adenosyl-L-methionine <=> 4-Amino-2-methyl-5-(phosphooxymethyl)pyrimidine + 5'-Deoxyadenosine + L-Methionine + Formate + CO (R03472, EC 4.1.99.17). Catalysed by phosphomethylpyrimidine synthase: thiC (S101446_02487).
7) 4-Amino-2-methyl-5-(phosphooxymethyl)pyrimidine <=> 4-Amino-5-hydroxymethyl-2-methylpyrimidine diphosphate. Reaction R04509 (thiD), as in step 3 of reaction sequence 36.
8) 4-Amino-5-hydroxymethyl-2-methylpyrimidine diphosphate + 2-(2-Carboxy-4-methylthiazol-5-yl)ethyl phosphate <=> Thiamin monophosphate. 4-Amino-5-hydroxymethyl-2-methylpyrimidine diphosphate + 2-(2-Carboxy-4-methylthiazol-5-yl)ethyl phosphate <=> Thiamin monophosphate + Diphosphate + CO2 (R10712, EC 2.5.1.3). Catalysed by thiamine-phosphate pyrophosphorylase: thiE, S101446_02577.
9) Thiamin monophosphate <=> Thiamin diphosphate. ATP + Thiamin monophosphate <=> ADP + Thiamin diphosphate (R00617, EC 2.7.4.16). Catalysed by thiamine-monophosphate kinase: thiL (S101446_03069).

Reaction sequence 60 (genes listed for only part of it):
1) D-Erythrose 4-phosphate <=> 4-Phospho-D-erythronate. Reaction R01825.
2) 4-Phospho-D-erythronate <=> 2-Oxo-3-hydroxy-4-phosphobutanoate. Reaction R04210.
3) 2-Oxo-3-hydroxy-4-phosphobutanoate <=> O-Phospho-4-hydroxy-L-threonine. O-Phospho-4-hydroxy-L-threonine + 2-Oxoglutarate <=> 2-Oxo-3-hydroxy-4-phosphobutanoate + L-Glutamate (R05085, EC 2.6.1.52). Catalysed by phosphoserine aminotransferase: serC.
4) O-Phospho-4-hydroxy-L-threonine <=> 2-Amino-3-oxo-4-phosphonooxybutyrate. O-Phospho-4-hydroxy-L-threonine + NAD+ <=> 2-Amino-3-oxo-4-phosphonooxybutyrate + NADH + H+ (R05681, EC 1.1.1.262). Catalysed by 4-hydroxythreonine-4-phosphate dehydrogenase: pdxA (S101446_02385).
5) 2-Amino-3-oxo-4-phosphonooxybutyrate <=> 3-Amino-2-oxopropyl phosphate. 2-Amino-3-oxo-4-phosphonooxybutyrate <=> 3-Amino-2-oxopropyl phosphate + CO2 (R07406, EC 1.1.1.262). Catalysed by 4-hydroxythreonine-4-phosphate dehydrogenase: pdxA.
6) 3-Amino-2-oxopropyl phosphate <=> Pyridoxine phosphate. 3-Amino-2-oxopropyl phosphate + 1-Deoxy-D-xylulose 5-phosphate <=> Pyridoxine phosphate + Orthophosphate + 2 H2O (R05838, EC 2.6.99.2). Catalysed by pyridoxine 5-phosphate synthase: pdxJ (S101446_02384).
7) Pyridoxine phosphate <=> Pyridoxal phosphate. Pyridoxine phosphate + Oxygen <=> Hydrogen peroxide + Pyridoxal phosphate (R00278, EC 1.4.3.5). Catalysed by pyridoxamine 5'-phosphate oxidase: pdxH (S101446_01002).

Reaction sequence 61:
1) Xanthine <=> Urate. Xanthine + NAD+ + H2O <=> Urate + NADH + H+ (R02103, EC 1.17.1.4). Catalysed by xanthine dehydrogenase YagR molybdenum-binding subunit: yagR (S101446_00186), S101446_03466; xanthine dehydrogenase YagS FAD-binding subunit: yagS (S101446_00187), S101446_00315, S101446_03467; xanthine dehydrogenase small subunit: xdhA (S101446_00125), S101446_03022; xanthine dehydrogenase large subunit: xdhB (S101446_03023); xanthine dehydrogenase YagT iron-sulfur-binding subunit: coxS (S101446_00188), S101446_03468.
2) Urate <=> 5-Hydroxyisourate. Urate + NADH + H+ + Oxygen <=> 5-Hydroxyisourate + NAD+ + H2O (R09514, EC 1.14.13.113). Catalysed by FAD-dependent urate hydroxylase: S101446_03026.

Name of this pathway: Metabolic pathways - Komagataeibacter europaeus
KEGG pathway keu01100
